# Biosynthesis of cofactors - Sinorhizobium fredii HH103 (part 1 of 2)
KEGG pathway sfh01240
Organism: Sinorhizobium fredii HH103 (Prokaryotes > Bacteria > Alphaproteobacteria > Sinorhizobium)
Derived from the reference map by orthology, which does not show that the pathway is active here.
Class: Pathway map

Pyrimidine ribonucleotide biosynthesis, UMP => UDP/UTP,CDP/CTP (module M00052, complete in this genome):
1) UMP <=> UDP. ATP + UMP <=> ADP + UDP (R00158, EC 2.7.4.22). Catalysed by uridylate kinase: pyrH (SFHH103_01220).
2) UDP <=> UTP. ATP + UDP <=> ADP + UTP (R00156, EC 2.7.4.6). Catalysed by nucleoside-diphosphate kinase: ndk (SFHH103_00842).
3) UTP => CTP. ATP + UTP + Ammonia <=> ADP + Orthophosphate + CTP (R00571, EC 6.3.4.2). Catalysed by CTP synthase: pyrG (SFHH103_01163). Alternatively: ATP + UTP + L-Glutamine + H2O <=> ADP + Orthophosphate + CTP + L-Glutamate (R00573, EC 6.3.4.2). Catalysed by CTP synthase: pyrG.
4) CTP <=> CDP. ATP + CDP <=> ADP + CTP (R00570, EC 2.7.4.6). Catalysed by nucleoside-diphosphate kinase: ndk.

NAD biosynthesis, aspartate => quinolinate => NAD (module M00115, complete in this genome):
1) L-Aspartate => Iminoaspartate. L-Aspartate + Oxygen <=> Iminoaspartate + Hydrogen peroxide (R00481, EC 1.4.3.16). Catalysed by L-aspartate oxidase: nadB (SFHH103_00781).
2) Iminoaspartate => Quinolinate. Quinolinate + 2 H2O + Orthophosphate <=> Iminoaspartate + Glycerone phosphate (R04292, EC 2.5.1.72). Catalysed by quinolinate synthase: nadA (SFHH103_00780).
3) Quinolinate => Nicotinate D-ribonucleotide. Nicotinate D-ribonucleotide + Diphosphate + CO2 <=> Quinolinate + 5-Phospho-alpha-D-ribose 1-diphosphate (R03348, EC 2.4.2.19). Catalysed by nicotinate-nucleotide pyrophosphorylase (carboxylating): nadC (SFHH103_00782).
4) Nicotinate D-ribonucleotide => Deamino-NAD+. ATP + Nicotinate D-ribonucleotide <=> Diphosphate + Deamino-NAD+ (R03005, EC 2.7.7.18). Catalysed by nicotinate-nucleotide adenylyltransferase: nadD (SFHH103_03202).
5) Deamino-NAD+ => NAD+. ATP + Deamino-NAD+ + Ammonia <=> AMP + Diphosphate + NAD+ (R00189, EC 6.3.1.5). Catalysed by NAD+ synthase: nadE (SFHH103_01576), nadE (SFHH103_05294).

Coenzyme A biosynthesis, pantothenate => CoA (module M00120, complete in this genome):
1) Pantothenate => D-4'-Phosphopantothenate. ATP + Pantothenate <=> ADP + D-4'-Phosphopantothenate (R03018, EC 2.7.1.33). Catalysed by type I pantothenate kinase: coaA (SFHH103_03547).
2) D-4'-Phosphopantothenate => (R)-4'-Phosphopantothenoyl-L-cysteine. CTP + D-4'-Phosphopantothenate + L-Cysteine <=> CMP + Diphosphate + (R)-4'-Phosphopantothenoyl-L-cysteine (R04231, EC 6.3.2.5). Catalysed by phosphopantothenoylcysteine decarboxylase / phosphopantothenate---cysteine ligase: SFHH103_03959.
3) (R)-4'-Phosphopantothenoyl-L-cysteine => Pantetheine 4'-phosphate. (R)-4'-Phosphopantothenoyl-L-cysteine <=> Pantetheine 4'-phosphate + CO2 (R03269, EC 4.1.1.36). Catalysed by phosphopantothenoylcysteine decarboxylase / phosphopantothenate---cysteine ligase: SFHH103_03959.
4) Pantetheine 4'-phosphate => Dephospho-CoA. ATP + Pantetheine 4'-phosphate <=> Diphosphate + Dephospho-CoA (R03035, EC 2.7.7.3). Catalysed by pantetheine-phosphate adenylyltransferase: coaD (SFHH103_01475).
5) Dephospho-CoA => CoA. ATP + Dephospho-CoA <=> ADP + CoA (R00130, EC 2.7.1.24). Catalysed by dephospho-CoA kinase: coaE (SFHH103_03502).

Biotin biosynthesis, pimeloyl-ACP/CoA => biotin (module M00123, complete in this genome):
1) Pimeloyl-[acyl-carrier protein] => 8-Amino-7-oxononanoate. Pimeloyl-[acyl-carrier protein] + L-Alanine <=> 8-Amino-7-oxononanoate + Acyl-carrier protein + CO2 (R10124, EC 2.3.1.47). Catalysed by 8-amino-7-oxononanoate synthase: rkpG (SFHH103_00226), bioF (SFHH103_02374), SFHH103_06231.
2) New starting compound: Pimeloyl-CoA => 8-Amino-7-oxononanoate. Pimeloyl-CoA + L-Alanine <=> 8-Amino-7-oxononanoate + CoA + CO2 (R03210, EC 2.3.1.47). Catalysed by 8-amino-7-oxononanoate synthase: rkpG, bioF, SFHH103_06231.
3) 8-Amino-7-oxononanoate => 7,8-Diaminononanoate. S-Adenosyl-L-methionine + 8-Amino-7-oxononanoate <=> S-Adenosyl-4-methylthio-2-oxobutanoate + 7,8-Diaminononanoate (R03231, EC 2.6.1.62). Catalysed by adenosylmethionine---8-amino-7-oxononanoate aminotransferase: bioA (SFHH103_02372).
4) 7,8-Diaminononanoate => Dethiobiotin. ATP + 7,8-Diaminononanoate + CO2 <=> ADP + Orthophosphate + Dethiobiotin (R03182, EC 6.3.3.3). Catalysed by dethiobiotin synthetase: bioD (SFHH103_02373).
5) Dethiobiotin => Biotin. Dethiobiotin + Sulfur donor + 2 S-Adenosyl-L-methionine + 2 e- + 2 H+ <=> Biotin + 2 L-Methionine + 2 5'-Deoxyadenosine (R01078, EC 2.8.1.6). Catalysed by biotin synthase: bioB (SFHH103_02375).

Molybdenum cofactor biosynthesis, GTP => molybdenum cofactor (module M00880, complete in this genome):
1) GTP => (8S)-3',8-Cyclo-7,8-dihydroguanosine 5'-triphosphate. GTP + S-Adenosyl-L-methionine + Reduced acceptor <=> (8S)-3',8-Cyclo-7,8-dihydroguanosine 5'-triphosphate + 5'-Deoxyadenosine + L-Methionine + Acceptor (R09394, EC 4.1.99.22). Catalysed by GTP 3',8-cyclase: moaA (SFHH103_01592).
2) (8S)-3',8-Cyclo-7,8-dihydroguanosine 5'-triphosphate => Precursor Z. (8S)-3',8-Cyclo-7,8-dihydroguanosine 5'-triphosphate + H2O <=> Precursor Z + Diphosphate (R11372, EC 4.6.1.17). Catalysed by cyclic pyranopterin monophosphate synthase: moaC (SFHH103_01353).
3) Precursor Z => Molybdopterin. Precursor Z + 2 Thiocarboxy-[sulfur-carrier protein] <=> Molybdopterin + 2 Sulfur-carrier protein (R09395, EC 2.8.1.12). Catalysed by molybdopterin synthase catalytic subunit: moaE (SFHH103_00846).
4) Molybdopterin => Adenylated molybdopterin. ATP + Molybdopterin <=> Diphosphate + Adenylated molybdopterin (R09726, EC 2.7.7.75). Catalysed by molybdopterin adenylyltransferase: moaB (SFHH103_00521).
5) Adenylated molybdopterin => Molybdoenzyme molybdenum cofactor. Adenylated molybdopterin + Molybdate <=> Molybdoenzyme molybdenum cofactor + AMP + H2O (R09735, EC 2.10.1.1). Catalysed by molybdopterin molybdotransferase: moeA (SFHH103_01352).

Adenine ribonucleotide biosynthesis, IMP => ADP,ATP (module M00049, complete in this genome):
1) IMP => N6-(1,2-Dicarboxyethyl)-AMP. GTP + IMP + L-Aspartate <=> GDP + Orthophosphate + N6-(1,2-Dicarboxyethyl)-AMP (R01135, EC 6.3.4.4). Catalysed by adenylosuccinate synthase: purA (SFHH103_02737).
2) N6-(1,2-Dicarboxyethyl)-AMP => AMP. N6-(1,2-Dicarboxyethyl)-AMP <=> Fumarate + AMP (R01083, EC 4.3.2.2). Catalysed by adenylosuccinate lyase: SFHH103_01407.
3) AMP => ADP. ATP + AMP <=> 2 ADP (R00127, EC 2.7.4.3). Catalysed by adenylate kinase: adk (SFHH103_01096).
4) ADP => ATP. ATP + NDP <=> ADP + Nucleoside triphosphate (R00331, EC 2.7.4.6). Catalysed by nucleoside-diphosphate kinase: ndk.

C1-unit interconversion, prokaryotes (module M00140, complete in this genome):
1) Tetrahydrofolate => 5,10-Methylenetetrahydrofolate. 5,10-Methylenetetrahydrofolate + Glycine + H2O <=> Tetrahydrofolate + L-Serine (R00945, EC 2.1.2.1). Catalysed by glycine hydroxymethyltransferase: glyA (SFHH103_00889).
2) 5,10-Methylenetetrahydrofolate <=> 5,10-Methenyltetrahydrofolate. 5,10-Methylenetetrahydrofolate + NADP+ <=> 5,10-Methenyltetrahydrofolate + NADPH (R01220, EC 1.5.1.5). Catalysed by methylenetetrahydrofolate dehydrogenase (NADP+) / methenyltetrahydrofolate cyclohydrolase: folD (SFHH103_00350).
3) 5,10-Methenyltetrahydrofolate <=> 10-Formyltetrahydrofolate. 5,10-Methenyltetrahydrofolate + H2O <=> 10-Formyltetrahydrofolate + H+ (R01655, EC 3.5.4.9). Catalysed by methylenetetrahydrofolate dehydrogenase (NADP+) / methenyltetrahydrofolate cyclohydrolase: folD.
4) 10-Formyltetrahydrofolate => Tetrahydrofolate. Tetrahydrofolate + Formate + ATP <=> ADP + Orthophosphate + 10-Formyltetrahydrofolate (R00943, EC 6.3.4.3). Catalysed by formate--tetrahydrofolate ligase: fhs (SFHH103_02227).

Lipoic acid biosynthesis, plants and bacteria, octanoyl-ACP => dihydrolipoyl-E2/H (module M00881, complete in this genome):
1) Octanoyl-[acp] => [Lipoyl-carrier protein E2]-N6-octanoyl-L-lysine. Octanoyl-[acp] + Lipoyl-carrier protein E2 <=> [Lipoyl-carrier protein E2]-N6-octanoyl-L-lysine + Acyl-carrier protein (R12427, EC 2.3.1.181). Catalysed by lipoyl(octanoyl) transferase: lipB (SFHH103_01116).
2) [Lipoyl-carrier protein E2]-N6-octanoyl-L-lysine => Enzyme N6-(dihydrolipoyl)lysine. [Lipoyl-carrier protein E2]-N6-octanoyl-L-lysine + [Fe-S] cluster scaffold protein carrying a [4Fe-4S]2+ cluster + 2 S-Adenosyl-L-methionine + 2 Reduced [2Fe-2S] ferredoxin + 8 H+ <=> Enzyme N6-(dihydrolipoyl)lysine + [Fe-S] cluster scaffold protein + 2 Hydrogen sulfide + 4 Fe2+ + 2 L-Methionine + 2 5'-Deoxyadenosine + 2 Oxidized [2Fe-2S] ferredoxin (R12423, EC 2.8.1.8). Catalysed by lipoyl synthase: lipa3 (SFHH103_01175).
3) From the substrate of step 1: Octanoyl-[acp] => [Glycine cleavage system H]-N6-octanoyl-L-lysine. Octanoyl-[acp] + Glycine cleavage system H <=> [Glycine cleavage system H]-N6-octanoyl-L-lysine + Acyl-carrier protein (R12428, EC 2.3.1.181). Catalysed by lipoyl(octanoyl) transferase: lipB.
4) [Glycine cleavage system H]-N6-octanoyl-L-lysine => Dihydrolipoylprotein. [Glycine cleavage system H]-N6-octanoyl-L-lysine + [Fe-S] cluster scaffold protein carrying a [4Fe-4S]2+ cluster + 2 S-Adenosyl-L-methionine + 2 Reduced [2Fe-2S] ferredoxin + 8 H+ <=> Dihydrolipoylprotein + [Fe-S] cluster scaffold protein + 2 Hydrogen sulfide + 4 Fe2+ + 2 L-Methionine + 2 5'-Deoxyadenosine + 2 Oxidized [2Fe-2S] ferredoxin (R12424, EC 2.8.1.8). Catalysed by lipoyl synthase: lipa3.

Glutathione biosynthesis, glutamate => glutathione (module M00118, complete in this genome):
1) L-Glutamate => gamma-L-Glutamyl-L-cysteine. ATP + L-Glutamate + L-Cysteine <=> ADP + Orthophosphate + gamma-L-Glutamyl-L-cysteine (R00894, EC 6.3.2.2). Catalysed by glutamate---cysteine ligase: gsh1 (SFHH103_00453).
2) gamma-L-Glutamyl-L-cysteine => Glutathione. ATP + gamma-L-Glutamyl-L-cysteine + Glycine <=> ADP + Orthophosphate + Glutathione (R00497, EC 6.3.2.3). Catalysed by glutathione synthase: gshB2 (SFHH103_03914), gshB (SFHH103_05563).

Heme biosynthesis, plants and bacteria, glutamate => heme (module M00121, partly present):
1) L-Glutamate => L-Glutamyl-tRNA(Glu). tRNA(Glu) + L-Glutamate + ATP <=> L-Glutamyl-tRNA(Glu) + Diphosphate + AMP (R05578, EC 6.1.1.17). Catalysed by glutamyl-tRNA synthetase: gltx3 (SFHH103_02968).
2) L-Glutamyl-tRNA(Glu) => (S)-4-Amino-5-oxopentanoate. Reaction R04109. No gene is listed for this step.
3) (S)-4-Amino-5-oxopentanoate => 5-Aminolevulinate. 5-Aminolevulinate <=> (S)-4-Amino-5-oxopentanoate (R02272, EC 5.4.3.8). Catalysed by glutamate-1-semialdehyde 2,1-aminomutase: hemL (SFHH103_05704), atrB (SFHH103_06240).
4) 5-Aminolevulinate => Porphobilinogen. 2 5-Aminolevulinate <=> Porphobilinogen + 2 H2O (R00036, EC 4.2.1.24). Catalysed by porphobilinogen synthase: hemB (SFHH103_00885).
5) Porphobilinogen => Hydroxymethylbilane. 4 Porphobilinogen + H2O <=> Hydroxymethylbilane + 4 Ammonia (R00084, EC 2.5.1.61). Catalysed by hydroxymethylbilane synthase: hemC (SFHH103_03234).
6) Hydroxymethylbilane => Uroporphyrinogen III. Hydroxymethylbilane <=> Uroporphyrinogen III + H2O (R03165, EC 4.2.1.75). Catalysed by uroporphyrinogen-III synthase: hemD (SFHH103_03233).
7) Uroporphyrinogen III => Coproporphyrinogen III. Uroporphyrinogen III <=> Coproporphyrinogen III + 4 CO2 (R03197, EC 4.1.1.37). Catalysed by uroporphyrinogen decarboxylase: hemE (SFHH103_03498).
8) Coproporphyrinogen III => Protoporphyrinogen IX. Coproporphyrinogen III + Oxygen <=> Protoporphyrinogen IX + 2 CO2 + 2 H2O (R03220, EC 1.3.3.3). Catalysed by coproporphyrinogen III oxidase: hemF (SFHH103_01561). Alternatively: Coproporphyrinogen III + 2 S-Adenosyl-L-methionine <=> Protoporphyrinogen IX + 2 CO2 + 2 L-Methionine + 2 5'-Deoxyadenosine (R06895, EC 1.3.98.3). Catalysed by oxygen-independent coproporphyrinogen III oxidase: hemN (SFHH103_00924).
9) Protoporphyrinogen IX => Protoporphyrin. Protoporphyrinogen IX + 3 Acceptor <=> Protoporphyrin + 3 Reduced acceptor (R12605, EC 1.3.99.-). Catalysed by protoporphyrinogen IX oxidase: SFHH103_03497.
10) Protoporphyrin => Heme. Protoporphyrin + Fe2+ <=> Heme + 2 H+ (R00310, EC 4.98.1.1). Catalysed by protoporphyrin/coproporphyrin ferrochelatase: hemH (SFHH103_02860).

Cobalamin biosynthesis, aerobic, uroporphyrinogen III => precorrin 2 => cobyrinate a,c-diamide (module M00925, partly present):
1) Uroporphyrinogen III => Precorrin 2. 2 S-Adenosyl-L-methionine + Uroporphyrinogen III <=> 2 S-Adenosyl-L-homocysteine + Precorrin 2 (R03194, EC 2.1.1.107). Catalysed by uroporphyrin-III C-methyltransferase / precorrin-2 dehydrogenase / sirohydrochlorin ferrochelatase: cysG (SFHH103_01191), cysG (SFHH103_06021); uroporphyrin-III C-methyltransferase: cobA (SFHH103_01743).
2) Precorrin 2 => Precorrin 3A. S-Adenosyl-L-methionine + Precorrin 2 <=> S-Adenosyl-L-homocysteine + Precorrin 3A + H+ (R03948, EC 2.1.1.130). Catalysed by precorrin-2/cobalt-factor-2 C20-methyltransferase: cobI (SFHH103_02986).
3) Precorrin 3A => Precorrin 3B. Precorrin 3A + Oxygen + NADH + H+ <=> Precorrin 3B + NAD+ + H2O (R05217, EC 1.14.13.83). Catalysed by precorrin-3B synthase: cobG (SFHH103_02988).
4) Precorrin 3B => Precorrin 4. S-Adenosyl-L-methionine + Precorrin 3B <=> S-Adenosyl-L-homocysteine + Precorrin 4 (R05180, EC 2.1.1.131). Catalysed by precorrin-3B C17-methyltransferase / cobalt-factor III methyltransferase: cobJ (SFHH103_02985).
5) Precorrin 4 => Precorrin 5. S-Adenosyl-L-methionine + Precorrin 4 <=> S-Adenosyl-L-homocysteine + Precorrin 5 (R05181, EC 2.1.1.133). Catalysed by precorrin-4/cobalt-precorrin-4 C11-methyltransferase: cobM (SFHH103_02983).
6) Precorrin 5 => Precorrin 6X. Precorrin 6X + Acetate + S-Adenosyl-L-homocysteine <=> Precorrin 5 + S-Adenosyl-L-methionine + H2O (R05219, EC 2.1.1.152). Catalysed by precorrin-6A synthase: cobF (SFHH103_02989).
7) Precorrin 6X => Precorrin 6Y. Reaction R05150. No gene is listed for this step.
8) Precorrin 6Y => Precorrin 8X. 2 S-Adenosyl-L-methionine + Precorrin 6Y <=> 2 S-Adenosyl-L-homocysteine + Precorrin 8X + CO2 (R05149, EC 2.1.1.132). Catalysed by precorrin-6B C5,15-methyltransferase / cobalt-precorrin-6B C5,C15-methyltransferase: cobL (SFHH103_02984).
9) Precorrin 8X <=> Hydrogenobyrinate (R05177, EC 5.4.99.61). Catalysed by precorrin-8X/cobalt-precorrin-8 methylmutase: cobH (SFHH103_02987).
10) Hydrogenobyrinate => Hydrogenobyrinate a,c diamide. Hydrogenobyrinate + 2 L-Glutamine + 2 ATP + 2 H2O <=> Hydrogenobyrinate a,c diamide + 2 Orthophosphate + 2 L-Glutamate + 2 ADP (R05224, EC 6.3.5.9). Catalysed by cobyrinic acid a,c-diamide synthase: cobB (SFHH103_01742).
11) Hydrogenobyrinate a,c diamide => Cob(II)yrinate a,c diamide. Hydrogenobyrinate a,c diamide + Cobalt ion + ATP + H2O <=> Cob(II)yrinate a,c diamide + Orthophosphate + ADP + H+ (R05227, EC 6.6.1.2). Catalysed by cobaltochelatase CobN: cobN (SFHH103_01748); cobaltochelatase CobS: cobs3 (SFHH103_02642); cobaltochelatase CobT: cobt3 (SFHH103_02641).

Cobalamin biosynthesis, anaerobic, uroporphyrinogen III => sirohydrochlorin => cobyrinate a,c-diamide (module M00924, partly present):
1) Uroporphyrinogen III => Precorrin 2. Reaction R03194 (cysG, cobA), as in step 1 of module M00925.
2) Precorrin 2 => Sirohydrochlorin. Precorrin 2 + NAD+ <=> Sirohydrochlorin + NADH + H+ (R03947, EC 1.3.1.76). Catalysed by uroporphyrin-III C-methyltransferase / precorrin-2 dehydrogenase / sirohydrochlorin ferrochelatase: cysG.
3) Sirohydrochlorin => Cobalt-sirohydrochlorin. Reaction R05807. No gene is listed for this step.
4) Cobalt-sirohydrochlorin => Cobalt-factor III. Cobalt-sirohydrochlorin + S-Adenosyl-L-methionine <=> Cobalt-factor III + S-Adenosyl-L-homocysteine (R05808, EC 2.1.1.151). Catalysed by precorrin-2/cobalt-factor-2 C20-methyltransferase: cobI.
5) Cobalt-factor III => Cobalt-precorrin 4. S-Adenosyl-L-methionine + Cobalt-factor III + Reduced acceptor <=> S-Adenosyl-L-homocysteine + Cobalt-precorrin 4 + Acceptor (R11580, EC 2.1.1.272). Catalysed by precorrin-3B C17-methyltransferase / cobalt-factor III methyltransferase: cobJ.
6) Cobalt-precorrin 4 => Cobalt-precorrin 5A. Cobalt-precorrin 4 + S-Adenosyl-L-methionine <=> Cobalt-precorrin 5A + S-Adenosyl-L-homocysteine (R05810, EC 2.1.1.271). Catalysed by precorrin-4/cobalt-precorrin-4 C11-methyltransferase: cobM.
7) Cobalt-precorrin 5A => Cobalt-precorrin 5B. Cobalt-precorrin 5A + H2O <=> Cobalt-precorrin 5B + Acetaldehyde (R07772, EC 3.7.1.12). Catalysed by cobalt-precorrin 5A hydrolase: cobE (SFHH103_01744).
8) Cobalt-precorrin 5B => Cobalt-precorrin 6. Reaction R07773. No gene is listed for this step.
9) Cobalt-precorrin 6 => Cobalt-dihydro-precorrin 6. Reaction R05812. No gene is listed for this step.
10) Cobalt-dihydro-precorrin 6 => Cobalt-precorrin 7. Cobalt-dihydro-precorrin 6 + S-Adenosyl-L-methionine <=> Cobalt-precorrin 7 + S-Adenosyl-L-homocysteine + CO2 (R07774, EC 2.1.1.196). Catalysed by precorrin-6B C5,15-methyltransferase / cobalt-precorrin-6B C5,C15-methyltransferase: cobL.
11) Cobalt-precorrin 7 => Cobalt-precorrin 8. Cobalt-precorrin 7 + S-Adenosyl-L-methionine <=> Cobalt-precorrin 8 + S-Adenosyl-L-homocysteine (R07775, EC 2.1.1.289). Catalysed by precorrin-6B C5,15-methyltransferase / cobalt-precorrin-6B C5,C15-methyltransferase: cobL.
12) Cobalt-precorrin 8 <=> Cobyrinate (R05814, EC 5.4.99.60). Catalysed by precorrin-8X/cobalt-precorrin-8 methylmutase: cobH.
13) Cobyrinate => Cob(II)yrinate a,c diamide. Cobyrinate + 2 L-Glutamine + 2 ATP + 2 H2O <=> Cob(II)yrinate a,c diamide + 2 L-Glutamate + 2 ADP + 2 Orthophosphate (R05815, EC 6.3.5.11). Catalysed by cobyrinic acid a,c-diamide synthase: cobB.

Cobalamin biosynthesis, cobyrinate a,c-diamide => cobalamin (module M00122, partly present):
1) Cob(II)yrinate a,c diamide => Adenosyl cobyrinate a,c diamide. 2 ATP + 2 Cob(II)yrinate a,c diamide + [Reduced NADPH---hemoprotein reductase] <=> 2 Triphosphate + 2 Adenosyl cobyrinate a,c diamide + [Oxidized NADPH---hemoprotein reductase] (R12184, EC 2.5.1.17). Catalysed by cob(I)alamin adenosyltransferase: SFHH103_02612; cob(I)alamin adenosyltransferase: cobO (SFHH103_01747).
2) Adenosyl cobyrinate a,c diamide => Adenosyl cobyrinate hexaamide. Adenosyl cobyrinate a,c diamide + 4 L-Glutamine + 4 ATP + 4 H2O <=> Adenosyl cobyrinate hexaamide + 4 L-Glutamate + 4 Orthophosphate + 4 ADP (R05225, EC 6.3.5.10). Catalysed by adenosylcobyric acid synthase: cobQ (SFHH103_01753).
3) Adenosyl cobyrinate hexaamide => Adenosyl cobinamide. ATP + Adenosyl cobyrinate hexaamide + (R)-1-Aminopropan-2-ol <=> ADP + Orthophosphate + Adenosyl cobinamide (R07302, EC 6.3.1.10). Catalysed by cobalamin biosynthesis protein CobC: cobC (SFHH103_01741); adenosylcobinamide-phosphate synthase: cobD (SFHH103_01740).
4) Adenosyl cobinamide => Adenosyl cobinamide phosphate. Adenosyl cobinamide + ATP <=> Adenosyl cobinamide phosphate + ADP (R05221, EC 2.7.1.156). Catalysed by adenosylcobinamide kinase / adenosylcobinamide-phosphate guanylyltransferase: cobU (SFHH103_01750). Alternatively: Adenosyl cobinamide + GTP <=> Adenosyl cobinamide phosphate + GDP (R06558, EC 2.7.1.156). Catalysed by adenosylcobinamide kinase / adenosylcobinamide-phosphate guanylyltransferase: cobU.
- Alternative to steps 3-4: Adenosyl cobyrinate hexaamide => Adenosyl cobinamide phosphate. Adenosyl cobyrinate hexaamide + D-1-Aminopropan-2-ol O-phosphate + ATP <=> Adenosyl cobinamide phosphate + ADP + Orthophosphate (R06529, EC 6.3.1.10). Catalysed by cobalamin biosynthesis protein CobC: cobC; adenosylcobinamide-phosphate synthase: cobD.
5) Adenosyl cobinamide phosphate => Adenosine-GDP-cobinamide. Adenosyl cobinamide phosphate + GTP <=> Adenosine-GDP-cobinamide + Diphosphate (R05222, EC 2.7.7.62). Catalysed by adenosylcobinamide kinase / adenosylcobinamide-phosphate guanylyltransferase: cobU.
6) New starting compound: Dimethylbenzimidazole => N1-(5-Phospho-alpha-D-ribosyl)-5,6-dimethylbenzimidazole. Nicotinate D-ribonucleotide + Dimethylbenzimidazole <=> Nicotinate + N1-(5-Phospho-alpha-D-ribosyl)-5,6-dimethylbenzimidazole + H+ (R04148, EC 2.4.2.21). Catalysed by nicotinate-nucleotide--dimethylbenzimidazole phosphoribosyltransferase: cobt1 (SFHH103_01611).
7) N1-(5-Phospho-alpha-D-ribosyl)-5,6-dimethylbenzimidazole => alpha-Ribazole. Reaction R04594. No gene is listed for this step.
8) Adenosine-GDP-cobinamide + alpha-Ribazole => Cobamide coenzyme. Cobamide coenzyme + GMP <=> Adenosine-GDP-cobinamide + alpha-Ribazole (R05223, EC 2.7.8.26). Catalysed by adenosylcobinamide-GDP ribazoletransferase: cobs1 (SFHH103_01612).

Riboflavin biosynthesis, plants and bacteria, GTP => riboflavin/FMN/FAD (module M00125, partly present):
1) GTP => 2,5-Diamino-6-(5-phospho-D-ribosylamino)pyrimidin-4(3H)-one. GTP + 4 H2O <=> Formate + 2,5-Diamino-6-(5-phospho-D-ribosylamino)pyrimidin-4(3H)-one + 2 Orthophosphate (R00425, EC 3.5.4.25). Catalysed by 3,4-dihydroxy 2-butanone 4-phosphate synthase / GTP cyclohydrolase II: ribA (SFHH103_00579).
2) 2,5-Diamino-6-(5-phospho-D-ribosylamino)pyrimidin-4(3H)-one => 5-Amino-6-(5'-phosphoribosylamino)uracil. 2,5-Diamino-6-(5-phospho-D-ribosylamino)pyrimidin-4(3H)-one + H2O <=> 5-Amino-6-(5'-phosphoribosylamino)uracil + Ammonia (R03459, EC 3.5.4.26). Catalysed by diaminohydroxyphosphoribosylaminopyrimidine deaminase / 5-amino-6-(5-phosphoribosylamino)uracil reductase: ribD (SFHH103_00891).
3) 5-Amino-6-(5'-phosphoribosylamino)uracil => 5-Amino-6-(5'-phospho-D-ribitylamino)uracil. 5-Amino-6-(5'-phospho-D-ribitylamino)uracil + NADP+ <=> 5-Amino-6-(5'-phosphoribosylamino)uracil + NADPH + H+ (R03458, EC 1.1.1.193). Catalysed by diaminohydroxyphosphoribosylaminopyrimidine deaminase / 5-amino-6-(5-phosphoribosylamino)uracil reductase: ribD.
4) 5-Amino-6-(5'-phospho-D-ribitylamino)uracil => 5-Amino-6-(1-D-ribitylamino)uracil. Reaction R07280. No gene is listed for this step.
5) New starting compound: D-Ribulose 5-phosphate => L-3,4-Dihydroxybutan-2-one 4-phosphate. D-Ribulose 5-phosphate <=> L-3,4-Dihydroxybutan-2-one 4-phosphate + Formate (R07281, EC 4.1.99.12). Catalysed by 3,4-dihydroxy 2-butanone 4-phosphate synthase: ribBA (SFHH103_05813); 3,4-dihydroxy 2-butanone 4-phosphate synthase / GTP cyclohydrolase II: ribA.
6) 5-Amino-6-(1-D-ribitylamino)uracil + L-3,4-Dihydroxybutan-2-one 4-phosphate => 6,7-Dimethyl-8-(D-ribityl)lumazine. 5-Amino-6-(1-D-ribitylamino)uracil + L-3,4-Dihydroxybutan-2-one 4-phosphate <=> 6,7-Dimethyl-8-(D-ribityl)lumazine + 2 H2O + Orthophosphate (R04457, EC 2.5.1.78). Catalysed by 6,7-dimethyl-8-ribityllumazine synthase: ribh1 (SFHH103_00896), ribh3 (SFHH103_02050).
7) 6,7-Dimethyl-8-(D-ribityl)lumazine => Riboflavin. 2 6,7-Dimethyl-8-(D-ribityl)lumazine <=> Riboflavin + 5-Amino-6-(1-D-ribitylamino)uracil (R00066, EC 2.5.1.9). Catalysed by riboflavin synthase: ribE (SFHH103_00892).
8) Riboflavin => FMN. ATP + Riboflavin <=> ADP + FMN (R00549, EC 2.7.1.26). Catalysed by riboflavin kinase / FMN adenylyltransferase: ribF (SFHH103_00480).
9) FMN => FAD. ATP + FMN <=> Diphosphate + FAD (R00161, EC 2.7.7.2). Catalysed by riboflavin kinase / FMN adenylyltransferase: ribF.

Pimeloyl-ACP biosynthesis, BioC-BioH pathway, malonyl-ACP => pimeloyl-ACP (module M00572, partly present):
1) Malonyl-[acyl-carrier protein] => Malonyl-[acp] methyl ester. Reaction R09543. No gene is listed for this step.
